Cardiolipin Biosynthesis CL(a-15:0/18:0/20:0/23:0) (SMP0320130)

Organism: Mus musculus
Category: Metabolite Pathway / Metabolic

Description:
Cardiolipin (CL) is an important component of the inner mitochondrial membrane where it constitutes about 20% of the total lipid composition. It is essential for the optimal function of numerous enzymes that are involved in mitochondrial energy metabolism (Wikipedia). Cardiolipin biosynthesis occurs mainly in the mitochondria, but there also exists an alternative synthesis route for CDP-diacylglycerol that takes place in the endoplasmic reticulum. This second route may supplement this pathway. All membrane-localized enzymes are coloured dark green in the image. First, dihydroxyacetone phosphate (or glycerone phosphate) from glycolysis is used by the cytosolic enzyme glycerol-3-phosphate dehydrogenase [NAD(+)] to synthesize sn-glycerol 3-phosphate. Second, the mitochondrial outer membrane enzyme glycerol-3-phosphate acyltransferase esterifies an acyl-group to the sn-1 position of sn-glycerol 3-phosphate to form 1-acyl-sn-glycerol 3-phosphate (lysophosphatidic acid or LPA). Third, the enzyme 1-acyl-sn-glycerol-3-phosphate acyltransferase converts LPA into phosphatidic acid (PA or 1,2-diacyl-sn-glycerol 3-phosphate) by esterifying an acyl-group to the sn-2 position of the glycerol backbone. PA is then transferred to the inner mitochondrial membrane to continue cardiolipin synthesis. Fourth, magnesium-dependent phosphatidate cytidylyltransferase catalyzes the conversion of PA into CDP-diacylglycerol. Fifth, CDP-diacylglycerol--glycerol-3-phosphate 3-phosphatidyltransferase synthesizes phosphatidylglycerophosphate (PGP). Sixth, phosphatidylglycerophosphatase and protein-tyrosine phosphatase dephosphorylates PGP to form phosphatidylglycerol (PG). Last, cardiolipin synthase catalyzes the synthesis of cardiolipin by transferring a phosphatidyl group from a second CDP-diacylglycerol to PG. It requires a divalent metal cation cofactor.

Reactions among these elements:
1. Dihydroxyacetone phosphate + NADH => Glycerol 3-phosphate + NAD; catalysed by Glycerol-3-phosphate dehydrogenase [NAD(+)], cytoplasmic (Gpd1)

Proteins:
Glycerol-3-phosphate dehydrogenase [NAD(+)], cytoplasmic (Gpd1, P13707); Glycerol-3-phosphate dehydrogenase [NAD(+)], cytoplasmic (Gpd1, Q5DTS5); 1-Acyl-sn-glycerol-3-phosphate acyltransferase epsilon (Agpat5, Q9D1E8); 1-acyl-sn-glycerol-3-phosphate acyltransferase epsilon (Agpat5, Q8CGN6); Phosphatidate cytidylyltransferase 2 (Cds2, Q99L43); Phosphatidate cytidylyltransferase 2 (Cds2, Q6NSU1); CDP-diacylglycerol--glycerol-3-phosphate 3-phosphatidyltransferase, mitochondrial (Pgs1, Q8BHF7); CDP-diacylglycerol--glycerol-3-phosphate 3-phosphatidyltransferase, mitochondrial (Pgs1, Q8R4R7); Phosphatidylglycerophosphatase and protein-tyrosine phosphatase 1 (Ptpmt1, Q66GT5); Phosphatidylglycerophosphatase and protein-tyrosine phosphatase 1 (Ptpmt1, Q9D622); Glycerol-3-phosphate acyltransferase; Cardiolipin synthase

Genes in the diagram:
Gpam, Crls1

Metabolites:
Anteisopentadecanoyl-CoA; Coenzyme A; Cytidine monophosphate; Cytidine triphosphate; Dihydroxyacetone phosphate; Glycerol 3-phosphate; Hydrogen Ion; NAD; NADH; PG(16:0/16:0); Phosphate; Pyrophosphate; Stearoyl-CoA; Water

References:
PMID 3027100, PMID 3755721, PMID 3015943, PMID 1721057, PMID 16682971, PMID 16141072